One subsystem of Staphylococcus_aureus_subsp._aureus_str._Newman_SEED_model (yw595/SEED), a genome-scale metabolic model of Staphylococcus aureus subsp. aureus str. Newman: 7 reactions and 11 genes.

reaction | equation | compartment | EC | gene rule | PMID
Acetaldehyde:NAD+ oxidoreductase | H2O + NAD + Acetaldehyde ⇌ NADH + Acetate + 2 H+ | cytosol | 1.2.1.5 | (peg.1807) or (peg.1970) | -
Pyruvate:ferricytochrome-b1 oxidoreductase | H2O + Pyruvate + Ferricytochrome b1 ⇌ CO2 + Acetate + 2 H+ + Ferrocytochrome b1 | cytosol | 1.2.2.2 | peg.2358 | -
Acetyl phosphate phosphohydrolase | H2O + Acetylphosphate → Phosphate + Acetate + 2 H+ | cytosol | 3.6.1.7 | peg.1275 | -
acetyl-CoA:enzyme N6-(dihydrolipoyl)lysine S-acetyltransferase | Acetyl-CoA + Dihydrolipoamide ⇌ CoA + S-Acetyldihydrolipoamide | cytosol | 2.3.1.12 | peg.929 and peg.930 and peg.929 and peg.930 and peg.931 and peg.929 and peg.930 and peg.931 and peg.932 and peg.929 | -
2-(alpha-Hydroxyethyl)thiamine diphosphate:lipoamide | Lipoamide + 2-Hydroxyethyl-ThPP ⇌ TPP + S-Acetyldihydrolipoamide | cytosol | 1.2.4.1 | peg.929 and peg.930 and peg.929 and peg.930 and peg.931 and peg.929 and peg.930 and peg.931 and peg.932 and peg.929 | -
pyruvate:thiamin diphosphate acetaldehydetransferase | Pyruvate + TPP + H+ → CO2 + 2-Hydroxyethyl-ThPP | cytosol | 1.2.4.1 | peg.1908 and peg.1908 and peg.1909 | -
rxn00544 | TPP + Acetaldehyde ⇌ 2-Hydroxyethyl-ThPP | cytosol | 4.1.1.1 | peg.132 | -

Subsystem: Pyruvate metabolism II: acetyl-CoA, acetogenesis from pyruvate